NT5045 (franciscozorrilla/melanie_screen_GEMs): Transport, Outer Membrane Porin
Organism: an organism or community that the file does not name
30 reactions and 1 gene.
The model file names no subsystems; reactions are grouped by the subsystem or pathway that their identifiers have in BiGG, VMH, KEGG or MetaCyc, so a group may be only a fragment of its pathway.

reaction | equation | compartment | EC | gene rule | PMID
3PEPTtex: LalaDgluMdap (tripeptide) transport via diffusion (extracellular to periplasm) | L-alanine-D-glutamate-meso-2,6-diaminoheptanedioate [extracellular space] ⇌ L-alanine-D-glutamate-meso-2,6-diaminoheptanedioate [periplasm] | several | - | - | -
ACGAtex: N-Acetyl-D-glucosamine transport via diffusion (extracellular to periplasm) | N-Acetyl-D-glucosamine [extracellular space] ⇌ N-Acetyl-D-glucosamine [periplasm] | several | - | - | -
ADEtex: Adenine transport via diffusion (extracellular to periplasm) | Adenine [extracellular space] ⇌ Adenine [periplasm] | several | - | - | -
ANHGMtex: GlcNAc-anhMurNAc transport via diffusion (extracellular to periplasm) | N-Acetyl-D-glucosamine(anhydrous)N-Acetylmuramic acid [extracellular space] ⇌ N-Acetyl-D-glucosamine(anhydrous)N-Acetylmuramic acid [periplasm] | several | - | - | -
ARGtex: L-arginine transport via diffusion (extracellular to periplasm) | L-Arginine [extracellular space] ⇌ L-Arginine [periplasm] | several | - | - | -
CD2tex: Cadmium (Cd+2) transport via diffusion (extracellular to periplasm) | Cadmium [extracellular space] ⇌ Cadmium [periplasm] | several | - | - | -
CLtex: Chloride (Cl-1) transport via diffusion (extracellular to periplasm) | Chloride [extracellular space] ⇌ Chloride [periplasm] | several | - | - | -
CU2tex: Copper (Cu+2) transport via diffusion (extracellular to periplasm) | Cu2+ [extracellular space] ⇌ Cu2+ [periplasm] | several | - | - | -
DALAtex: D-Alanine transport via diffusion (extracellular to periplasm) | D-Alanine [extracellular space] ⇌ D-Alanine [periplasm] | several | - | - | -
DARBtex: D-arabinose transport via diffusion (extracellular to periplasm) | D Arabinose [extracellular space] ⇌ D Arabinose [periplasm] | several | - | NZ_NNSR01000069_1_94 | -
G3PGtex: Glycerophoglycerol transport via diffusion (extracellular to periplasm) | Glycerophosphoglycerol [extracellular space] ⇌ Glycerophosphoglycerol [periplasm] | several | - | - | -
GLUtex: L-glutamate transport via diffusion (extracellular to periplasm) | L-Glutamate [extracellular space] ⇌ L-Glutamate [periplasm] | several | - | - | -
GLYCtex: Glycerol transport via diffusion (extracellular to periplasm) | Glycerol [extracellular space] ⇌ Glycerol [periplasm] | several | - | - | -
H2Otex: H2O transport via diffusion (extracellular to periplasm) | H2O [extracellular space] ⇌ H2O [periplasm] | several | - | none (spontaneous) | -
Ktex: Potassium transport via diffusion (extracellular to periplasm) | Potassium [extracellular space] ⇌ Potassium [periplasm] | several | - | - | -
LCTStex: Lactose transport via diffusion (extracellular to periplasm) | Lactose [extracellular space] ⇌ Lactose [periplasm] | several | - | - | -
LYStex: L-lysine transport via diffusion (extracellular to periplasm) | L-Lysine [extracellular space] ⇌ L-Lysine [periplasm] | several | - | - | -
MG2tex: Magnesium (Mg+2) transport via diffusion (extracellular to periplasm) | Magnesium [extracellular space] ⇌ Magnesium [periplasm] | several | - | - | -
MOBDtex: Molybdate transport via diffusion (extracellular to periplasm) | Molybdate [extracellular space] ⇌ Molybdate [periplasm] | several | - | - | -
NH4tex: Ammonia transport via diffusion (extracellular to periplasm) | Ammonium [extracellular space] ⇌ Ammonium [periplasm] | several | - | none (spontaneous) | -
NI2tex: Nickel transport via diffusion (extracellular to periplasm) | Nickel [extracellular space] ⇌ Nickel [periplasm] | several | - | - | -
ORNtex: Ornithine transport via diffusion (extracellular to periplasm) | Ornithine [extracellular space] ⇌ Ornithine [periplasm] | several | - | - | -
PPAtex: Propionate transport via diffusion | Propionate (n-C3:0) [extracellular space] ⇌ Propionate (n-C3:0) [periplasm] | several | - | - | -
RAFFtex: Raffinose transport transport via diffusion extracellular to periplasm | Raffinose [extracellular space] ⇌ Raffinose [periplasm] | several | - | NZ_NNSR01000069_1_94 | -
SERtex: L-serine transport via diffusion (extracellular to periplasm) | L-Serine [extracellular space] ⇌ L-Serine [periplasm] | several | - | - | -
SO3tex: Sulfite transport via diffusion (extracellular to periplasm) | Sulfite [extracellular space] ⇌ Sulfite [periplasm] | several | - | - | -
SO4tex: Sulfate transport via diffusion (extracellular to periplasm) | Sulfate [extracellular space] ⇌ Sulfate [periplasm] | several | - | - | -
SPMDtex: Spermidine transport via diffusion (extracellular to periplasm) | Spermidine [extracellular space] ⇌ Spermidine [periplasm] | several | - | - | -
THRtex: L-threonine transport via diffusion (extracellular to periplasm) | L-Threonine [extracellular space] ⇌ L-Threonine [periplasm] | several | - | - | -
TSULtex: Thiosulfate transport via diffusion (extracellular to periplasm) | Thiosulfate [extracellular space] ⇌ Thiosulfate [periplasm] | several | - | - | -